phenylacetate degradation I (aerobic) in an organism or community that the file does not name
Subsystem of GCA_000742135.1 (dienerlab/2026_strain_course), a genome-scale metabolic model of an organism or community that the file does not name. It holds 44 reactions and 15 genes.

- CoA + 3-Oxoadipyl-CoA -> Acetyl-CoA + Succinyl-CoA in the cytosol. Succinyl-CoA:acetyl-CoA C-acyltransferase (EC 2.3.1.16, 2.3.1.9), encoded by KN046818_1_1928 or KN046818_1_1992 or KN046818_1_2152 or KN046818_1_3325 or KN046818_1_3876 or KN046818_1_4821.
- NAD + (S)-3-Hydroxybutyryl-CoA <-> H+ + NADH + Acetoacetyl-CoA in the cytosol. (S)-3-Hydroxybutanoyl-CoA:NAD+ oxidoreductase (EC 1.1.1.35), encoded by KN046818_1_1926 or KN046818_1_3877 or KN046818_1_4167 or KN046818_1_4822.
- ATP + CoA + PACT -> PPi + 2 H+ + AMP + Phenylacetyl-CoA in the cytosol. Phenylacetate:CoA ligase (EC 6.2.1.30), encoded by KN046818_1_1929.
- 3-Hydroxypropanoyl-CoA <-> H2O + Acrylyl-CoA in the cytosol. 3-Hydroxypropionyl-CoA hydro-lyase (EC 4.2.1.17), encoded by KN046818_1_1924 or KN046818_1_1925 or KN046818_1_3877 or KN046818_1_4822.
- 3-Hydroxyisovaleryl-CoA <-> H2O + H+ + Dimethylacryloyl-CoA in the cytosol. 3-Hydroxyisopentyl-CoA hydro-lyase (EC 4.2.1.17), encoded by KN046818_1_1924 or KN046818_1_1925 or KN046818_1_3877 or KN046818_1_4822.
- (S)-3-Hydroxydodecanoyl-CoA <-> H2O + (2E)-Dodecenoyl-CoA in the cytosol. (S)-3-Hydroxydodecanoyl-CoA hydro-lyase (EC 4.2.1.17), encoded by KN046818_1_1924 or KN046818_1_1925 or KN046818_1_3877 or KN046818_1_4822.
- 2-methyl-3-hydroxy-butyryl-CoA <-> H2O + Tiglyl-CoA in the cytosol. (2S,3S)-3-Hydroxy-2-methylbutanoyl-CoA hydro-liase (EC 4.2.1.17), encoded by KN046818_1_1924 or KN046818_1_1925 or KN046818_1_3877 or KN046818_1_4822.
- H2O + H+ + Tiglyl-CoA <-> 3-Hydroxy-2-methyl-butyryl-CoA in the cytosol. Enoyl-CoA-hydratase-1 (EC 4.2.1.17), encoded by KN046818_1_1924 or KN046818_1_1925 or KN046818_1_3877 or KN046818_1_4822.
- H2O + Methacrylyl-CoA <-> (S)-3-Hydroxyisobutyryl-CoA in the cytosol. (S)-3-Hydroxyisobutyryl-CoA hydro-lyase (EC 4.2.1.17), encoded by KN046818_1_1924 or KN046818_1_1925 or KN046818_1_3877 or KN046818_1_4822.
- NAD + (S)-3-Hydroxyhexadecanoyl-CoA <-> H+ + NADH + 3-Oxopalmitoyl-CoA in the cytosol. (S)-3-Hydroxyhexadecanoyl-CoA:NAD+ oxidoreductase (EC 1.1.1.35), encoded by KN046818_1_1926 or KN046818_1_3877 or KN046818_1_4167 or KN046818_1_4822.
- (S)-3-Hydroxyhexadecanoyl-CoA <-> H2O + (2E)-Hexadecenoyl-CoA in the cytosol. (S)-3-Hydroxyhexadecanoyl-CoA hydro-lyase (EC 4.2.1.17), encoded by KN046818_1_1924 or KN046818_1_1925 or KN046818_1_3877 or KN046818_1_4822.
- NAD + (S)-3-Hydroxydodecanoyl-CoA <-> H+ + NADH + 3-Oxododecanoyl-CoA in the cytosol. (S)-3-Hydroxydodecanoyl-CoA:NAD+ oxidoreductase (EC 1.1.1.35), encoded by KN046818_1_1926 or KN046818_1_3877 or KN046818_1_4167 or KN046818_1_4822.
- NAD + (S)-Hydroxydecanoyl-CoA <-> H+ + NADH + 3-Oxodecanoyl-CoA in the cytosol. (S)-Hydroxydecanoyl-CoA:NAD+ oxidoreductase (EC 1.1.1.35), encoded by KN046818_1_1926 or KN046818_1_3877 or KN046818_1_4167 or KN046818_1_4822.
- (S)-Hydroxydecanoyl-CoA <-> H2O + (2E)-Decenoyl-CoA in the cytosol. (S)-Hydroxydecanoyl-CoA hydro-lyase (EC 4.2.1.17), encoded by KN046818_1_1924 or KN046818_1_1925 or KN046818_1_3877 or KN046818_1_4822.
- NAD + (S)-Hydroxyoctanoyl-CoA <-> H+ + NADH + 3-Oxooctanoyl-CoA in the cytosol. (S)-Hydroxyoctanoyl-CoA:NAD+ oxidoreductase (EC 1.1.1.35), encoded by KN046818_1_1926 or KN046818_1_3877 or KN046818_1_4167 or KN046818_1_4822.
- (S)-Hydroxyoctanoyl-CoA <-> H2O + (2E)-Octenoyl-CoA in the cytosol. (S)-Hydroxyoctanoyl-CoA hydro-lyase (EC 4.2.1.17), encoded by KN046818_1_1924 or KN046818_1_1925 or KN046818_1_3877 or KN046818_1_4822.
- NAD + (S)-Hydroxyhexanoyl-CoA <-> H+ + NADH + 3-Oxohexanoyl-CoA in the cytosol. (S)-Hydroxyhexanoyl-CoA:NAD+ oxidoreductase (EC 1.1.1.35), encoded by KN046818_1_1926 or KN046818_1_3877 or KN046818_1_4167 or KN046818_1_4822.
- (S)-Hydroxyhexanoyl-CoA <-> H2O + (2E)-Hexenoyl-CoA in the cytosol. (S)-Hydroxyhexanoyl-CoA hydro-lyase (EC 4.2.1.17), encoded by KN046818_1_1924 or KN046818_1_1925 or KN046818_1_3877 or KN046818_1_4822.
- NAD + 3alpha,7alpha,24-Trihydroxy-5beta-cholestanoyl-CoA <-> H+ + NADH + 3alpha,7alpha-Dihydroxy-5beta-24-oxocholestanoyl-CoA in the cytosol. 3alpha,7alpha,24-trihydroxy-5beta-cholestanoyl-CoA:NAD+ oxidoreductase (EC 1.1.1.35), encoded by KN046818_1_1926 or KN046818_1_3877 or KN046818_1_4167 or KN046818_1_4822.
- NAD + 3alpha,7alpha,12alpha,24-Tetrahydroxy-5beta-cholestanoyl-CoA <-> H+ + NADH + 3alpha,7alpha,12alpha-Trihydroxy-5beta-24-oxocholestanoyl-CoA in the cytosol. 3alpha,7alpha,12alpha,24-tetrahydroxy-5beta-cholestanoyl-CoA:NAD+ oxidoreductase (EC 1.1.1.35), encoded by KN046818_1_1926 or KN046818_1_3877 or KN046818_1_4167 or KN046818_1_4822.
- NAD + (24R,25R)-3alpha,7alpha,12alpha,24-Tetrahydroxy-5beta-cholestan-26- oyl-CoA <-> H+ + NADH + 3alpha,7alpha,12alpha-Trihydroxy-5beta-24-oxocholestanoyl-CoA in the cytosol. 3alpha,7alpha,12alpha,24-tetrahydroxy-5beta-cholestanoyl-CoA:NAD+ oxidoreductase (EC 1.1.1.35), encoded by KN046818_1_1926 or KN046818_1_3877 or KN046818_1_4167 or KN046818_1_4822.
- NAD + (Hydroxymethylphenyl)succinyl-CoA <-> H+ + NADH + Benzoylsuccinyl-CoA in the cytosol. (3S)-3-Hydroxyacyl-CoA:NAD+ oxidoreductase (EC 1.1.1.35), encoded by KN046818_1_1926 or KN046818_1_3877 or KN046818_1_4167 or KN046818_1_4822.
- H2O + cis-2-Methyl-5-isopropylhexa-2,5-dienoyl-CoA <-> 3-Hydroxy-2,6-dimethyl-5-methylene-heptanoyl-CoA in the cytosol. cis-2-Methyl-5-isopropylhexa-2,5-dienoyl-CoA hydro-lyase (EC 4.2.1.17), encoded by KN046818_1_1924 or KN046818_1_1925 or KN046818_1_3877 or KN046818_1_4822.
- H2O + trans-2-Methyl-5-isopropylhexa-2,5-dienoyl-CoA <-> 3-Hydroxy-2,6-dimethyl-5-methylene-heptanoyl-CoA in the cytosol. trans-2-Methyl-5-isopropylhexa-2,5-dienoyl-CoA hydro-lyase (EC 4.2.1.17), encoded by KN046818_1_1924 or KN046818_1_1925 or KN046818_1_3877 or KN046818_1_4822.
- H+ + NADH + 3-Oxoadipyl-CoA -> NAD + (3S)-3-Hydroxyadipyl-CoA in the cytosol. (S)-3-hydroxyacyl-CoA:NAD+ oxidoreductase (EC 1.1.1.35), encoded by KN046818_1_1926 or KN046818_1_3877 or KN046818_1_4167 or KN046818_1_4822.
- H2O + 5-Carboxy-2-pentenoyl-CoA <-> H+ + (3S)-3-Hydroxyadipyl-CoA in the cytosol. (3S)-3-hydroxyacyl-CoA hydro-lyase (EC 4.2.1.17), encoded by KN046818_1_1924 or KN046818_1_1925 or KN046818_1_3877 or KN046818_1_4822.
- NAD + (S)-3-Hydroxyacyl-CoA <-> H+ + NADH + 3-Oxoacyl-CoA in the cytosol. (3S)-3-Hydroxyacyl-CoA:NAD+ oxidoreductase (EC 1.1.1.35), encoded by KN046818_1_1926 or KN046818_1_3877 or KN046818_1_4167 or KN046818_1_4822.
- (S)-3-Hydroxyacyl-CoA <-> H2O + trans-2-Enoyl-CoA in the cytosol. (3S)-3-Hydroxyacyl-CoA hydro-lyase (EC 4.2.1.17), encoded by KN046818_1_1924 or KN046818_1_1925 or KN046818_1_3877 or KN046818_1_4822.
- (R)-3-Hydroxyacyl-CoA <-> H2O + cis-2,3-Dehydroacyl-CoA in the cytosol. (3R)-3-Hydroxyacyl-CoA hydro-lyase (EC 4.2.1.17), encoded by KN046818_1_1924 or KN046818_1_1925 or KN046818_1_3877 or KN046818_1_4822.
- H+ + NADH + 3-Oxotetradecanoyl-CoA -> NAD + (S)-3-Hydroxytetradecanoyl-CoA in the cytosol. (S)-3-Hydroxytetradecanoyl-CoA:NAD+ oxidoreductase (EC 1.1.1.35), encoded by KN046818_1_1926 or KN046818_1_3877 or KN046818_1_4167 or KN046818_1_4822.
- (S)-3-Hydroxytetradecanoyl-CoA <-> H2O + (2E)-Tetradecenoyl-CoA in the cytosol. (S)-3-Hydroxytetradecanoyl-CoA hydro-lyase (EC 4.2.1.17), encoded by KN046818_1_1924 or KN046818_1_1925 or KN046818_1_3877 or KN046818_1_4822.
- 3-Hydroxy-OPC8-CoA <-> H2O + trans-2-Enoyl-OPC8-CoA in the cytosol. rxn07679 (EC 4.2.1.17), encoded by KN046818_1_1924 or KN046818_1_1925 or KN046818_1_3877 or KN046818_1_4822.
- NAD + 3-Hydroxy-OPC8-CoA <-> H+ + NADH + 3-Oxo-OPC8-CoA in the cytosol. rxn07680 (EC 1.1.1.35), encoded by KN046818_1_1926 or KN046818_1_3877 or KN046818_1_4167 or KN046818_1_4822.
- 3-Hydroxy-OPC6-CoA <-> H2O + trans-2-Enoyl-OPC6-CoA in the cytosol. rxn07683 (EC 4.2.1.17), encoded by KN046818_1_1924 or KN046818_1_1925 or KN046818_1_3877 or KN046818_1_4822.
- NAD + 3-Hydroxy-OPC6-CoA <-> H+ + NADH + 3-Oxo-OPC6-CoA in the cytosol. rxn07684 (EC 1.1.1.35), encoded by KN046818_1_1926 or KN046818_1_3877 or KN046818_1_4167 or KN046818_1_4822.
- 3-Hydroxy-OPC4-CoA <-> H2O + trans-2-Enoyl-OPC4-CoA in the cytosol. rxn07687 (EC 4.2.1.17), encoded by KN046818_1_1924 or KN046818_1_1925 or KN046818_1_3877 or KN046818_1_4822.
- NAD + 3-Hydroxy-OPC4-CoA <-> H+ + NADH + 3-Oxo-OPC4-CoA in the cytosol. rxn07688 (EC 1.1.1.35), encoded by KN046818_1_1926 or KN046818_1_3877 or KN046818_1_4167 or KN046818_1_4822.
- H2O + (2E)-5-Methylhexa-2,4-dienoyl-CoA <-> 3-Hydroxy-5-methylhex-4-enoyl-CoA in the cytosol. 3-hydroxy-5-methylhex-4-enoyl-CoA hydro-lyase (EC 4.2.1.17), encoded by KN046818_1_1924 or KN046818_1_1925 or KN046818_1_3877 or KN046818_1_4822.
- NAD + 3-Hydroxy-5-methylhex-4-enoyl-CoA <-> H+ + NADH + 5-Methyl-3-oxo-4-hexenoyl-CoA in the cytosol. 3-hydroxy-5-methylhex-4-enoyl-CoA:NAD+ oxidoreductase (EC 1.1.1.35), encoded by KN046818_1_1926 or KN046818_1_3877 or KN046818_1_4167 or KN046818_1_4822.
- (S)-3-Hydroxyoctadecanoyl-CoA <-> H2O + (2E)-Octadecenoyl-CoA in the cytosol. 3-hydroxyacyl-CoA dehydratase (3-hydroxyoctadecanoyl-CoA) (EC 4.2.1.17), encoded by KN046818_1_1924 or KN046818_1_1925 or KN046818_1_3877 or KN046818_1_4822.
- NAD + (S)-3-Hydroxyoctadecanoyl-CoA -> H+ + NADH + 3-Oxostearoyl-CoA in the cytosol. 3-hydroxyacyl-CoA dehydrogenase (3-oxooctadecanoyl-CoA) (EC 1.1.1.35), encoded by KN046818_1_1926 or KN046818_1_3877 or KN046818_1_4167 or KN046818_1_4822.
- H2O + TTP -> PPi + 2 H+ + dTMP in the cytosol. Nucleoside triphosphate pyrophosphorylase (dttp) (EC 3.3.2.12), encoded by KN046818_1_1918 or KN046818_1_1925 or KN046818_1_560.
- H2O + H+ + Methacrylyl-CoA <-> 3-Hydroxyisobutyryl-CoA in the cytosol. Enoyl-CoA hydratase (EC 4.2.1.17), encoded by KN046818_1_1924 or KN046818_1_1925 or KN046818_1_3877 or KN046818_1_4822.
- NAD + (2R)-3-hydroxy-2-methylpropanoate <-> H+ + NADH + (2S)-2-methyl-3-oxopropanoate in the cytosol. 3-Hydroxy-2-methylpropanoate:NAD+ oxidoreductase (EC 1.1.1.35), encoded by KN046818_1_1926 or KN046818_1_3877 or KN046818_1_4167 or KN046818_1_4822.

Genes: KN046818_1_1928, KN046818_1_1992, KN046818_1_2152, KN046818_1_3325, KN046818_1_3876, KN046818_1_4821, KN046818_1_1926, KN046818_1_3877, KN046818_1_4167, KN046818_1_4822, KN046818_1_1929, KN046818_1_1924, KN046818_1_1925, KN046818_1_1918, KN046818_1_560